A KEGG organism pathway
Organism: Bacillus licheniformis DSM 13 = ATCC 14580 (Prokaryotes > Bacteria > Bacilli > Bacillus)
The steps and any description are KEGG's general ones. This genome's genes are matched to them by orthology.

Reactions
- UDP-N-acetyl-alpha-D-glucosamine => UDP-N-acetyl-3-(1-carboxyvinyl)-D-glucosamine. Phosphoenolpyruvate + UDP-N-acetyl-alpha-D-glucosamine <=> UDP-N-acetyl-3-(1-carboxyvinyl)-D-glucosamine + Orthophosphate (R00660, EC 2.5.1.7). Catalysed by UDP-N-acetylglucosamine 1-carboxyvinyltransferase: murA1 (BLi03922), murA2 (BLi03958).
- UDP-N-acetyl-3-(1-carboxyvinyl)-D-glucosamine => UDP-N-acetylmuramate. UDP-N-acetylmuramate + NAD+ <=> UDP-N-acetyl-3-(1-carboxyvinyl)-D-glucosamine + NADH + H+ (R03191, EC 1.3.1.98). Catalysed by UDP-N-acetylmuramate dehydrogenase: murB (BLi01740).
- UDP-N-acetylmuramate => UDP-N-acetylmuramoyl-L-alanine. ATP + UDP-N-acetylmuramate + L-Alanine <=> ADP + Orthophosphate + UDP-N-acetylmuramoyl-L-alanine (R03193, EC 6.3.2.8). Catalysed by UDP-N-acetylmuramate--alanine ligase: murC (BLi03131).
- UDP-N-acetylmuramoyl-L-alanine => UDP-N-acetylmuramoyl-L-alanyl-D-glutamate. ATP + UDP-N-acetylmuramoyl-L-alanine + D-Glutamate <=> ADP + Orthophosphate + UDP-N-acetylmuramoyl-L-alanyl-D-glutamate (R02783, EC 6.3.2.9). Catalysed by UDP-N-acetylmuramoylalanine--D-glutamate ligase: murD (BLi01737).
- UDP-N-acetylmuramoyl-L-alanyl-gamma-D-glutamyl-L-lysine + D-Alanyl-D-alanine => UDPMurNAc(oyl-L-Ala-D-gamma-Glu-L-Lys-D-Ala-D-Ala). ATP + UDP-N-acetylmuramoyl-L-alanyl-gamma-D-glutamyl-L-lysine + D-Alanyl-D-alanine <=> ADP + Orthophosphate + UDPMurNAc(oyl-L-Ala-D-gamma-Glu-L-Lys-D-Ala-D-Ala) (R04573, EC 6.3.2.10). Catalysed by UDP-N-acetylmuramoyl-tripeptide--D-alanyl-D-alanine ligase: murF (BLi00544).
- UDPMurNAc(oyl-L-Ala-D-gamma-Glu-L-Lys-D-Ala-D-Ala) + di-trans,poly-cis-Undecaprenyl phosphate => MurAc(oyl-L-Ala-D-gamma-Glu-L-Lys-D-Ala-D-Ala)-diphospho-undecaprenol. UDPMurNAc(oyl-L-Ala-D-gamma-Glu-L-Lys-D-Ala-D-Ala) + di-trans,poly-cis-Undecaprenyl phosphate <=> UMP + MurAc(oyl-L-Ala-D-gamma-Glu-L-Lys-D-Ala-D-Ala)-diphospho-undecaprenol (R05629, EC 2.7.8.13). Catalysed by phospho-N-acetylmuramoyl-pentapeptide-transferase: mraY (BLi01736).
- MurAc(oyl-L-Ala-D-gamma-Glu-L-Lys-D-Ala-D-Ala)-diphospho-undecaprenol => Undecaprenyl-diphospho-N-acetylmuramoyl-(N-acetylglucosamine)-L-alanyl-gamma-D-glutamyl-L-lysyl-D-alanyl-D-alanine. MurAc(oyl-L-Ala-D-gamma-Glu-L-Lys-D-Ala-D-Ala)-diphospho-undecaprenol + UDP-N-acetyl-alpha-D-glucosamine <=> Undecaprenyl-diphospho-N-acetylmuramoyl-(N-acetylglucosamine)-L-alanyl-gamma-D-glutamyl-L-lysyl-D-alanyl-D-alanine + UDP (R05662, EC 2.4.1.227). Catalysed by UDP-N-acetylglucosamine--N-acetylmuramyl-(pentapeptide) pyrophosphoryl-undecaprenol N-acetylglucosamine transferase: murG (BLi01739).
- UDP-N-acetylmuramoyl-L-alanyl-D-glutamate => UDP-N-acetylmuramoyl-L-alanyl-gamma-D-glutamyl-meso-2,6-diaminopimelate. ATP + UDP-N-acetylmuramoyl-L-alanyl-D-glutamate + meso-2,6-Diaminoheptanedioate <=> ADP + Orthophosphate + UDP-N-acetylmuramoyl-L-alanyl-gamma-D-glutamyl-meso-2,6-diaminopimelate (R02788, EC 6.3.2.13). Catalysed by UDP-N-acetylmuramoyl-L-alanyl-D-glutamate--2,6-diaminopimelate ligase: murE (BLi01735).
- UDP-N-acetylmuramoyl-L-alanyl-gamma-D-glutamyl-meso-2,6-diaminopimelate + D-Alanyl-D-alanine => UDP-N-acetylmuramoyl-L-alanyl-D-glutamyl-6-carboxy-L-lysyl-D-alanyl-D-alanine. ATP + UDP-N-acetylmuramoyl-L-alanyl-gamma-D-glutamyl-meso-2,6-diaminopimelate + D-Alanyl-D-alanine <=> ADP + Orthophosphate + UDP-N-acetylmuramoyl-L-alanyl-D-glutamyl-6-carboxy-L-lysyl-D-alanyl-D-alanine (R04617, EC 6.3.2.10). Catalysed by UDP-N-acetylmuramoyl-tripeptide--D-alanyl-D-alanine ligase: murF.
- UDP-N-acetylmuramoyl-L-alanyl-D-glutamyl-6-carboxy-L-lysyl-D-alanyl-D-alanine + di-trans,poly-cis-Undecaprenyl phosphate => Undecaprenyl-diphospho-N-acetylmuramoyl-L-alanyl-D-glutamyl-meso-2,6-diaminopimeloyl-D-alanyl-D-alanine. UDP-N-acetylmuramoyl-L-alanyl-D-glutamyl-6-carboxy-L-lysyl-D-alanyl-D-alanine + di-trans,poly-cis-Undecaprenyl phosphate <=> UMP + Undecaprenyl-diphospho-N-acetylmuramoyl-L-alanyl-D-glutamyl-meso-2,6-diaminopimeloyl-D-alanyl-D-alanine (R05630, EC 2.7.8.13). Catalysed by phospho-N-acetylmuramoyl-pentapeptide-transferase: mraY.
- Undecaprenyl-diphospho-N-acetylmuramoyl-L-alanyl-D-glutamyl-meso-2,6-diaminopimeloyl-D-alanyl-D-alanine => Undecaprenyl-diphospho-N-acetylmuramoyl-(N-acetylglucosamine)-L-alanyl-D-glutamyl-meso-2,6-diaminopimeloyl-D-alanyl-D-alanine. Undecaprenyl-diphospho-N-acetylmuramoyl-L-alanyl-D-glutamyl-meso-2,6-diaminopimeloyl-D-alanyl-D-alanine + UDP-N-acetyl-alpha-D-glucosamine <=> Undecaprenyl-diphospho-N-acetylmuramoyl-(N-acetylglucosamine)-L-alanyl-D-glutamyl-meso-2,6-diaminopimeloyl-D-alanyl-D-alanine + UDP (R05032, EC 2.4.1.227). Catalysed by UDP-N-acetylglucosamine--N-acetylmuramyl-(pentapeptide) pyrophosphoryl-undecaprenol N-acetylglucosamine transferase: murG.
- UDP-N-acetyl-3-(1-carboxyvinyl)-D-glucosamine => UDP-N-acetylmuramate. UDP-N-acetylmuramate + NADP+ <=> UDP-N-acetyl-3-(1-carboxyvinyl)-D-glucosamine + NADPH + H+ (R03192, EC 1.3.1.98). Catalysed by UDP-N-acetylmuramate dehydrogenase: murB.
- D-Alanine <=> D-Alanyl-D-alanine. ATP + 2 D-Alanine <=> ADP + Orthophosphate + D-Alanyl-D-alanine (R01150, EC 6.3.2.4). Catalysed by D-alanine-D-alanine ligase: ddl (BLi00543).
- di-trans,poly-cis-Undecaprenol => di-trans,poly-cis-Undecaprenyl phosphate. ATP + di-trans,poly-cis-Undecaprenol <=> ADP + di-trans,poly-cis-Undecaprenyl phosphate (R05626, EC 2.7.1.66). Catalysed by undecaprenol kinase: dgkA (BLi02722).
- trans,trans-Farnesyl diphosphate => di-trans,poly-cis-Undecaprenyl diphosphate. trans,trans-Farnesyl diphosphate + 8 Isopentenyl diphosphate <=> di-trans,poly-cis-Undecaprenyl diphosphate + 8 Diphosphate (R06447, EC 2.5.1.31). Catalysed by undecaprenyl diphosphate synthase: uppS (BLi01874).
- di-trans,poly-cis-Undecaprenyl diphosphate => di-trans,poly-cis-Undecaprenyl phosphate. di-trans,poly-cis-Undecaprenyl diphosphate + H2O <=> di-trans,poly-cis-Undecaprenyl phosphate + Orthophosphate (R05627, EC 3.6.1.27). Catalysed by undecaprenyl-diphosphatase: yubB1 (BLi01213), yubB2 (BLi03290); undecaprenyl-diphosphatase: bcrC (BLi03881).

Other genes on the map
- ponA (BLi02367): penicillin-binding protein 1A/1B [K05366; EC 2.4.99.28, 3.4.16.4]
- pbpF (BLi01091): penicillin-binding protein 2C [K12555; EC 2.4.99.28, 3.4.16.4]
- pbpD (BLi03331): penicillin-binding protein 4 [K18770; EC 2.4.99.28, 3.4.16.4]
- pbpG (BLi03977): penicillin-binding protein 2D [K21464; EC 2.4.99.28, 3.4.16.4]
- BLi00649: cell division protein [K03588; EC 2.4.99.28]
- ylaO (BLi01702): cell cycle protein YlaO [K03588; EC 2.4.99.28]
- spoVE (BLi01738): stage V sporulation protein SpoVE [K03588; EC 2.4.99.28]
- BLi00648: rod shape-determining protein [K05837; EC 2.4.99.28]
- rodA1 (BLi04024): rod-shape determining protein RodA [K05837; EC 2.4.99.28]
- rodA2 (BLi04025): rod-shape determining protein RodA [K05837; EC 2.4.99.28]
- pbpB (BLi01733): penicillin-binding protein 2B [K08724]
- spoVD (BLi01734): stage V sporulation protein SpoVD [K08384]
- pbpA (BLi02677): penicillin-binding protein 2A [K21465]
- pbpH (BLi01608): penicillin-binding protein H [K21466]
- dacA (BLi00015): D-alanyl-D-alanine carboxypeptidase DacA [K07258; EC 3.4.16.4]
- dacB (BLi02465): D-alanyl-D-alanine carboxypeptidase DacB [K07258; EC 3.4.16.4]
- dacF (BLi02498): D-alanyl-D-alanine carboxypeptidase DacF [K07258; EC 3.4.16.4]
- dacC (BLi02133): D-alanyl-D-alanine carboxypeptidase DacC [K07259; EC 3.4.16.4, 3.4.21.-]
- amiE (BLi00188): aliphatic amidase AmiE [K21469; EC 3.4.16.4]
- yodJ (BLi02284): putative carboxypeptidase YodJ [K07260; EC 3.4.17.14]

The pathway described above: Peptidoglycan biosynthesis - Bacillus licheniformis DSM 13 = ATCC 14580
KEGG pathway bld00550
Class: Metabolism > Glycan biosynthesis and metabolism
